100886.0 (lanl/friendlyNets): Reactions with no subsystem (part 2 of 2)
Organism: Catenibacterium mitsuokai
244 reactions and 193 genes.

reaction | equation | compartment | EC | gene rule | PMID
rxn08084_c0: 1-tetradecanoyl-sn-glycerol 3-phosphate O-acyltransferase (n-C14:0) | Myristoyl-ACP + 1-tetradecanoyl-sn-glycerol 3-phosphate + H+ → ACP + 1,2-ditetradecanoyl-sn-glycerol 3-phosphate | cytosol | 2.3.1.51 | NQ499_RS09965 [WP_006504899.1] | -
rxn08307_c0: CDP-diacylglycerol synthetase (n-C14:0) | CTP + 1,2-ditetradecanoyl-sn-glycerol 3-phosphate → PPi + H+ + CDP-1,2-ditetradecanoylglycerol | cytosol | 2.7.7.41 | NQ499_RS07520 [WP_006504332.1] | -
rxn05377_c0: 12-methyl-3-hydroxy-tetra-decanoyl-ACP hydro-lyase | 12-methyl-3-hydroxy-tetra-decanoyl-ACP ⇌ 12-methyl-trans-tetra-dec-2-enoyl-ACP + H2O | cytosol | 4.2.1.0 | fabZ [WP_022424954.1] | -
rxn00816_c0: Lactose galactohydrolase | LACT + H2O ⇌ D-Glucose + Galactose | cytosol | 3.2.1.108, 3.2.1.23 | NQ499_RS00955 [WP_259848570.1] or NQ499_RS03640 [WP_006504372.1] or NQ499_RS03575 [WP_259848601.1] or NQ499_RS04060 [WP_259848497.1] | -
rxn08933_c0: Maltodextrin glucosidase (maltotetraose) | H2O + Maltotetraose ⇌ D-Glucose + Amylotriose | cytosol | - | WP_040389805.1 | -
rxn08936_c0: Maltodextrin glucosidase (maltoheptaose) | Maltoheptaose + H2O ⇌ D-Glucose + Maltohexaose | cytosol | - | WP_040389805.1 | -
rxn08129_c0: Amylomaltase (maltohexaose) | Maltose + Maltohexaose ⇌ D-Glucose + Maltoheptaose | cytosol | 2.4.1.25 | malQ [WP_006505410.1] or malQ [WP_006507060.1] | -
rxn08942_c0: Maltodextrin phosphorylase (maltohexaose) | Phosphate + Maltohexaose ⇌ Glucose-1-phosphate + Maltopentaose | cytosol | - | NQ499_RS12160 [WP_006506435.1] or NQ499_RS01165 [WP_006505411.1] | -
rxn08941_c0: Maltodextrin phosphorylase (maltopentaose) | Maltopentaose + Phosphate ⇌ Glucose-1-phosphate + Maltotetraose | cytosol | - | NQ499_RS12160 [WP_006506435.1] or NQ499_RS01165 [WP_006505411.1] | -
rxn05740_c0: 1,4-alpha-glucan-branching enzyme | Phosphate + Glycogen ⇌ Glucose-1-phosphate + glycogen(n-1) | cytosol | - | NQ499_RS12160 [WP_006506435.1] or NQ499_RS01165 [WP_006505411.1] | -
rxn08615_c0: glycogen synthase (ADPGlc) | glycogen(n-1) + ADPglucose ⇌ Glycogen + ADP | cytosol | 2.4.1.21 | NQ499_RS10500 [WP_006504511.1] or glgA [WP_006505740.1] | -
rxn08296_c0: diacylglycerol kinase (n-C14:1) | 1,2-Diacyl-sn-glycerol ditetradec-7-enoyl + ATP → 1,2-ditetradec-7-enoyl-sn-glycerol 3-phosphate + ADP | cytosol | 2.7.1.107 | NQ499_RS09340 [WP_006505461.1] | -
rxn08308_c0: CDP-diacylglycerol synthetase (n-C14:1) | CTP + 1,2-ditetradec-7-enoyl-sn-glycerol 3-phosphate → CDP-1,2-ditetradec-7-enoylglycerol + PPi + H+ | cytosol | 2.7.7.41 | NQ499_RS07520 [WP_006504332.1] | -
rxn10254_c0: anteisoheptadecanoyl-Diacylglycerol kinase | 1,2-Dianteisoheptadecanoyl-sn-glycerol + ATP ⇌ 1,2-dianteisoheptadecanoyl-sn-glycerol 3-phosphate + ADP | cytosol | 2.7.1.107 | NQ499_RS09340 [WP_006505461.1] | -
rxn10221_c0: anteisoheptadecanoyl-phosphatidate cytidylyltransferase | CTP + 1,2-dianteisoheptadecanoyl-sn-glycerol 3-phosphate → PPi + H+ + CDP-1,2-dianteisoheptadecanoylglycerol | cytosol | 2.7.7.41 | NQ499_RS07520 [WP_006504332.1] | -
rxn05390_c0: 7-methyl-3-hydroxy-octanoyl-ACP hydro-lyase | 7-methyl-3-hydroxy-octanoyl-ACP ⇌ 7-methyl-trans-oct-2-enoyl-ACP + H2O | cytosol | 4.2.1.0 | fabZ [WP_022424954.1] | -
rxn10060_c0: NAD kinase (dTTP) | TTP + NAD → dTDP + NADP + H+ | cytosol | 2.7.1.23 | NQ499_RS10680 [WP_006507187.1] | -
rxn12638_c0: methionyl aminopeptidase | gly-pro-L + H2O → L-Proline + Glycine | cytosol | - | iadA [WP_259848785.1] or map [WP_006505644.1] or map [WP_040390289.1] or NQ499_RS11805 [WP_006506877.1] or NQ499_RS07730 [WP_006504988.1] or iadA [WP_259848785.1] | -
rxn08792_c0: lactate oxidation | L-Lactate + Ubiquinone-8 → Ubiquinol-8 + Pyruvate | cytosol | 1.1.2.3 | NQ499_RS09120 [WP_006505244.1] or NQ499_RS01935 [WP_006507221.1] | -
rxn00460_c0: UTP:pyruvate 2-O-phosphotransferase | UTP + Pyruvate → UDP + Phosphoenolpyruvate + H+ | cytosol | 2.7.1.40 | pyk [WP_006504908.1] | -
rxn05938_c0: pyruvate ferredoxin oxidoreductase | Reducedferredoxin + CO2 + Acetyl-CoA + H+ ⇌ Oxidizedferredoxin + CoA + Pyruvate | cytosol | 1.2.7.1 | nifJ [WP_006506430.1] | -
rxn00411_c0: CTP:pyruvate 2-O-phosphotransferase | Pyruvate + CTP → Phosphoenolpyruvate + H+ + CDP | cytosol | 2.7.1.40 | pyk [WP_006504908.1] | -
rxn11274_c0: pyruvate carboxylase | H2O + ATP + CO2 + Pyruvate → ADP + Phosphate + Oxaloacetate + 2 H+ | cytosol | - | - | -
rxn10256_c0: isopentadecanoyl-Diacylglycerol kinase | 1,2-Diisopentadecanoyl-sn-glycerol + ATP ⇌ 1,2-diisopentadecanoyl-sn-glycerol 3-phosphate + ADP | cytosol | 2.7.1.107 | NQ499_RS09340 [WP_006505461.1] | -
rxn10223_c0: isopentadecanoyl-phosphatidate cytidylyltransferase | CTP + 1,2-diisopentadecanoyl-sn-glycerol 3-phosphate → PPi + H+ + CDP-1,2-diisopentadecanoylglycerol | cytosol | 2.7.7.41 | NQ499_RS07520 [WP_006504332.1] | -
rxn08300_c0: diacylglycerol kinase (n-C18:1) | 1,2-Diacyl-sn-glycerol dioctadec-11-enoyl + ATP ⇌ 1,2-dioctadec-11-enoyl-sn-glycerol 3-phosphate + ADP | cytosol | 2.7.1.107 | NQ499_RS09340 [WP_006505461.1] | -
rxn08312_c0: CDP-diacylglycerol synthetase (n-C18:1) | CTP + 1,2-dioctadec-11-enoyl-sn-glycerol 3-phosphate → PPi + H+ + CDP-1,2-dioctadec-11-enoylglycerol | cytosol | 2.7.7.41 | NQ499_RS07520 [WP_006504332.1] | -
rxn08297_c0: diacylglycerol kinase (n-C16:0) | 1,2-Diacyl-sn-glycerol dihexadecanoyl + ATP → 1,2-dihexadecanoyl-sn-glycerol 3-phosphate + ADP | cytosol | 2.7.1.107 | NQ499_RS09340 [WP_006505461.1] | -
rxn08309_c0: CDP-diacylglycerol synthetase (n-C16:0) | CTP + 1,2-dihexadecanoyl-sn-glycerol 3-phosphate → PPi + H+ + CDP-1,2-dihexadecanoylglycerol | cytosol | 2.7.7.41 | NQ499_RS07520 [WP_006504332.1] | -
rxn10292_c0: isoheptadecanoyl-lipoteichoic acid synthesis (n=24), linked, unsubstituted | Diglucosyl-1,2 diisoheptadecanoylglycerol + 24 CDPglycerol ⇌ Isoheptadecanoyllipoteichoic acid (n=24), linked, unsubstituted + 24 CMP + 24 H+ | cytosol | 2.7.8.12 | NQ499_RS09030 [WP_006505262.1] or NQ499_RS09025 [WP_006505263.1] | -
rxn09562_c0: guanylate kinase (GMP:dATP) | H+ + dATP + GMP ⇌ GDP + dADP | cytosol | - | gmk [WP_006505120.1] | -
rxn05365_c0: 6-methyl-3-hydroxy-octanoyl-ACP hydro-lyase | 6-methyl-3-hydroxy-octanoyl-ACP ⇌ 6-methyl-trans-oct-2-enoyl-ACP + H2O | cytosol | 4.2.1.0 | fabZ [WP_022424954.1] | -
rxn01259_c0: Isomaltose 6-alpha-D-glucanohydrolase | Brachiose + H2O → 2 D-Glucose | cytosol | 3.2.1.10 | WP_040389805.1 | -
rxn13784_c0: RNA transcription | → RNA transcription | cytosol | - | (rpoB [WP_050772172.1] or rpoC [WP_006505723.1]) and rnpA [WP_006504671.1] and rnc [WP_006506220.1] and rpoD [WP_006505510.1] and NQ499_RS03395 [WP_006505649.1] and (rpoB [WP_050772172.1] or rpoC [WP_006505723.1]) and nusA [WP_006506694.1] | -
rxn08893_c0: murein D,D-carboxypeptidase (murein5p4p) (periplasm) | two linked disacharide pentapeptide and tetrapeptide murein units (uncrosslinked, middle of chain) + H2O ⇌ D-Alanine + two linked disacharide tetrapeptide murein units (uncrosslinked, middle of chain) | cytosol | 3.4.16.4 | NQ499_RS04410 [WP_006504749.1] or NQ499_RS09480 [WP_006505433.1] or NQ499_RS11330 [WP_006504536.1] or NQ499_RS07010 [WP_006504797.1] or NQ499_RS09130 [WP_006505242.1] | -
rxn08890_c0: murein D,D-carboxypeptidase (murein5px4p) (periplasm) | two disacharide linked murein units, pentapeptide crosslinked tetrapeptide (A2pm->D-ala) (middle of chain) + H2O ⇌ D-Alanine + two disacharide linked murein units, tetrapeptide corsslinked tetrapeptide (A2pm->D-ala) (middle of chain) | cytosol | 3.4.16.4 | NQ499_RS04410 [WP_006504749.1] or NQ499_RS09480 [WP_006505433.1] or NQ499_RS11330 [WP_006504536.1] or NQ499_RS07010 [WP_006504797.1] or NQ499_RS09130 [WP_006505242.1] | -
rxn10191_c0: D-alanine-poly(phosphoribitol) ligase | 45 ATP + 45 D-Alanine + Prenol-45n teichoic acid → 45 PPi + 45 AMP + 90 H+ + Prenol-45n teichoic acid-alanine substituted | cytosol | 6.1.1.13 | - | -
rxn10318_c0: stearoyl-lipoteichoic acid synthesis (n=24), unlinked, D-alanine substituted | 24 ATP + 24 D-Alanine + Stearoyllipoteichoic acid (n=24), linked, unsubstituted → 24 PPi + 24 AMP + 48 H+ + Stearoyllipoteichoic acid (n=24), linked, D-alanine substituted | cytosol | - | - | -
rxn08895_c0: murein D,D-endopeptidase (murein4px4p) (periplasm) | two disacharide linked murein units, tetrapeptide corsslinked tetrapeptide (A2pm->D-ala) (middle of chain) + H2O ⇌ two linked disacharide tetrapeptide murein units (uncrosslinked, middle of chain) | cytosol | - | NQ499_RS04410 [WP_006504749.1] or NQ499_RS09480 [WP_006505433.1] or NQ499_RS11330 [WP_006504536.1] or NQ499_RS07010 [WP_006504797.1] or NQ499_RS09130 [WP_006505242.1] | -
rxn07980_c0: 3-hydroxyacyl-[acyl-carrier-protein] dehydratase (n-C18:1) | (R)-3-hydroxy-cis-vacc-11-enoyl-[acyl-carrier protein] ⇌ trans-3-cis-11-vacceoyl-[acyl-carrier protein] + H2O | cytosol | 4.2.1.61 | fabZ [WP_022424954.1] | -
rxn05735_c0: aldehyde dehydrogenase (aminoacetaldehyde, NAD) | Aminoacetaldehyde + H2O + NAD → NADH + Glycine + 2 H+ | cytosol | - | NQ499_RS13220 [WP_006504448.1] | -
rxn12643_c0: aminopeptidase | Ala-Leu + H2O → L-Alanine + L-Leucine | cytosol | 3.4.13.18 | iadA [WP_259848785.1] or map [WP_006505644.1] or map [WP_040390289.1] or NQ499_RS11805 [WP_006506877.1] or NQ499_RS07730 [WP_006504988.1] or iadA [WP_259848785.1] | -
rxn10294_c0: isotetradecanoyl-lipoteichoic acid synthesis (n=24), linked, unsubstituted | Diglucosyl-1,2 diisotetradecanoylglycerol + 24 CDPglycerol ⇌ Isotetradecanoyllipoteichoic acid (n=24), linked, unsubstituted + 24 CMP + 24 H+ | cytosol | 2.7.8.12 | NQ499_RS09030 [WP_006505262.1] or NQ499_RS09025 [WP_006505263.1] | -
rxn10312_c0: isotetradecanoyl-lipoteichoic acid synthesis (n=24), linked, N-acetylglucosamine substituted | 24 UDP-N-acetylglucosamine + Isotetradecanoyllipoteichoic acid (n=24), linked, unsubstituted ⇌ Isotetradecanoyllipoteichoic acid (n=24), linked, N-acetyl-D-glucosamine + 24 UDP | cytosol | 2.7.8.- | NQ499_RS00265 [WP_040389656.1] | -
rxn13782_c0: Protein biosynthesis | → Protein biosynthesis | cytosol | - | (hisS [WP_040389694.1] and lysS [WP_006505378.1] and metG [WP_006504450.1] and rpsR [WP_006505606.1] and cysS [WP_040389882.1] and rplJ [WP_006505727.1] and rplB [WP_006505626.1] and rpmA [WP_022425801.1] and rpmD [WP_040389860.1] and rplR [WP_006505638.1] and rpsB [WP_006504338.1] and rpsU [WP_006505139.1] and NQ499_RS03325 [WP_003536834.1] and rplT [WP_006505448.1] and thrS [WP_006504909.1] and rpsM [WP_006505647.1] and rpsI [WP_006505661.1] and aspS [WP_040389693.1] and rplP [WP_006505630.1] and rpmF [WP_006504992.1] and rpmI [WP_006505447.1] and rpsS [WP_006505627.1] and rpsJ [WP_006505622.1] and gatA [WP_006506604.1] and rplM [WP_006505660.1] and rplC [WP_006505623.1] and WP_202898353.1 and tyrS [WP_006504360.1] and argS [WP_040389783.1] and rplN [WP_006505633.1] and gatB [WP_006506603.1] and rpmH [WP_006504672.1] and rplI [WP_006505594.1] and trpS [WP_040389680.1] and rplW [WP_006505625.1] and gatC [WP_006506605.1] and rplE [WP_006505635.1] and ileS [WP_040389717.1] and rplO [WP_006505641.1] and rplS [WP_006504716.1] and rplD [WP_040389859.1] and leuS [WP_040390069.1] and (rpmG [WP_006505734.1] or rpmG [WP_006506678.1]) and alaS [WP_006506264.1] and rpsC [WP_006505629.1] and fmt [WP_259848515.1] and rpsT [WP_040389829.1] and WP_187012199.1 and rpsP [WP_006504720.1] and rplA [WP_006505728.1] and rplF [WP_006505637.1] and asnS [WP_006506920.1] and rpsH [WP_006505636.1] and rpsF [WP_006505608.1] and rpmJ [WP_006505646.1] and rpsG [WP_006505720.1] and pheT [WP_006505466.1] and WP_187114829.1 and rpsE [WP_006505639.1] and rplQ [WP_006505650.1] and rpsD [WP_006507145.1] and gltX [WP_040390255.1] and rpmE [WP_006507087.1] and rpmB [WP_022425067.1] and rpsL [WP_040389879.1] and pheS [WP_040389820.1] and rpsK [WP_006505648.1] and rplV [WP_006505628.1] and serS [WP_006505014.1] and rpmC [WP_006505631.1] and rplU [WP_040389617.1] and rplX [WP_006505634.1]) or rplL [WP_006505726.1] or tilS [WP_259848568.1] or WP_259848598.1 | -
rxn09176_c0: polyphosphate kinase | ATP + Phosphate ⇌ ADP + PPi | cytosol | 2.7.4.1 | ppk1 [WP_006505578.1] | -
rxn05734_c0: aldehyde dehydrogenase (glyoxylate, NAD) | Glyoxalate + H2O + NAD ⇌ Oxalate + NADH + 2 H+ | cytosol | - | NQ499_RS13220 [WP_006504448.1] | -
rxn08073_c0: N-Acetyl-D-glucosamine(anhydrous)N-Acetylmuramyl-tripeptide amidase | N-Acetyl-D-glucosamine(anhydrous)N-Acetylmuramyl-tripeptide + H2O ⇌ L-alanine-D-glutamate-meso-2,6-diaminoheptanedioate + N-Acetyl-D-glucosamine(anhydrous)N-Acetylmuramic acid | cytosol | - | NQ499_RS00535 [WP_040390028.1] or NQ499_RS02260 [WP_006505047.1] | -
rxn08123_c0: anhydrous-N-Acetylmuramyl-tripeptide amidase | 1,6-anhydrous-N-Acetylmuramyl-tripeptide + H2O ⇌ 1,6-anhydrous-N-Acetylmuramate + L-alanine-D-glutamate-meso-2,6-diaminoheptanedioate | cytosol | - | NQ499_RS00535 [WP_040390028.1] or NQ499_RS02260 [WP_006505047.1] | -
rxn08124_c0: anhydrous-N-Acetylmuramyl-tetrapeptide amidase | 1,6-anhydrous-N-Acetylmuramyl-tetrapeptide + H2O ⇌ L-alanine-D-glutamate-meso-2,6-diaminoheptanedioate-D-alanine + 1,6-anhydrous-N-Acetylmuramate | cytosol | - | NQ499_RS00535 [WP_040390028.1] or NQ499_RS02260 [WP_006505047.1] | -
rxn08076_c0: N-Acetyl-D-glucosamine(anhydrous)N-Acetylmuramyl-tetrapeptide amidase | N-Acetyl-D-glucosamine(anhydrous)N-Acetylmuramyl-tetrapeptide + H2O ⇌ L-alanine-D-glutamate-meso-2,6-diaminoheptanedioate-D-alanine + N-Acetyl-D-glucosamine(anhydrous)N-Acetylmuramic acid | cytosol | - | NQ499_RS00535 [WP_040390028.1] or NQ499_RS02260 [WP_006505047.1] | -
rxn10258_c0: isohexadecanoyl-Diacylglycerol kinase | 1,2-Diisohexadecanoyl-sn-glycerol + ATP → ADP + 1,2-diisohexadecanoyl-sn-glycerol 3-phosphate | cytosol | 2.7.1.107 | NQ499_RS09340 [WP_006505461.1] | -
rxn10225_c0: isohexadecanoyl-phosphatidate cytidylyltransferase | 1,2-diisohexadecanoyl-sn-glycerol 3-phosphate + CTP → PPi + H+ + CDP-1,2-diisohexadecanoylglycerol | cytosol | 2.7.7.41 | NQ499_RS07520 [WP_006504332.1] | -
rxn08847_c0: Lysophospholipase L2 (2-acylglycerophosphoglycerol, n-C14:1) | 2-Acyl-sn-glycero-3-phosphoglycerol tetradec-7-enoyl + H2O → H+ + Glycerophosphoglycerol + tetradecenoate | cytosol | 3.1.1.5 | NQ499_RS11260 [WP_006505513.1] or NQ499_RS06525 [WP_006506274.1] | -
rxn08299_c0: diacylglycerol kinase (n-C18:0) | 1,2-Diacyl-sn-glycerol dioctadecanoyl + ATP → ADP + 1,2-dioctadecanoyl-sn-glycerol 3-phosphate | cytosol | 2.7.1.107 | NQ499_RS09340 [WP_006505461.1] | -
rxn08311_c0: CDP-diacylglycerol synthetase (n-C18:0) | 1,2-dioctadecanoyl-sn-glycerol 3-phosphate + CTP → CDP-1,2-dioctadecanoylglycerol + PPi + H+ | cytosol | 2.7.7.41 | NQ499_RS07520 [WP_006504332.1] | -
rxn09989_c0: Maltodextrin glucosidase (dextrin) | Dextrin + 5 H2O → 6 D-Glucose | cytosol | - | WP_040389805.1 | -
rxn01103_c0: 3-Phospho-D-glyceroyl phosphate phosphohydrolase | H2O + 1,3-Bisphospho-D-glycerate → Phosphate + H+ + 3-Phosphoglycerate | cytosol | 3.6.1.7 | NQ499_RS09345 [WP_006505460.1] | -
rxn00547_c0: ATP:D-fructose 6-phosphotransferase | D-Fructose + ATP → ADP + H+ + D-fructose-6-phosphate | cytosol | 2.7.1.1, 2.7.1.4 | NQ499_RS10300 [WP_202898495.1] or NQ499_RS10635 [WP_006507178.1] | -
rxn00559_c0: D-mannose-6-phosphate aldose-ketose-isomerase | D-mannose-6-phosphate ⇌ D-fructose-6-phosphate | cytosol | 5.3.1.8 | NQ499_RS04880 [WP_006505105.1] | -
rxn00558_c0: D-glucose-6-phosphate aldose-ketose-isomerase | D-glucose-6-phosphate ⇌ D-fructose-6-phosphate | cytosol | 5.3.1.9 | NQ499_RS03805 [WP_006506416.1] | -
rxn08025_c0: Arbutin 6-phosphate glucohydrolase | H2O + Arbutin-6P ⇌ D-glucose-6-phosphate + Quinol | cytosol | 3.2.1.86 | NQ499_RS11445 [WP_006504558.1] or NQ499_RS03505 [WP_006505672.1] or NQ499_RS10870 [WP_006506069.1] or NQ499_RS08720 [WP_006504686.1] or NQ499_RS00845 [WP_006505604.1] or NQ499_RS05355 [WP_006504623.1] or NQ499_RS04420 [WP_006504751.1] or NQ499_RS00995 [WP_006505373.1] or NQ499_RS07935 [WP_259848472.1] or NQ499_RS12530 [WP_006505194.1] or NQ499_RS00780 [WP_006505617.1] or NQ499_RS01795 [WP_006505344.1] or NQ499_RS10315 [WP_006506717.1] or NQ499_RS00315 [WP_040389839.1] or NQ499_RS04430 [WP_006504753.1] or NQ499_RS11685 [WP_006506848.1] or NQ499_RS01745 [WP_006507071.1] | -
rxn08089_c0: 1-octadec-7-enoyl-sn-glycerol 3-phosphate O-acyltransferase (n-C18:1) | Octadecenoyl-ACP + H+ + 1-octadec-11-enoyl-sn-glycerol 3-phosphate → ACP + 1,2-dioctadec-11-enoyl-sn-glycerol 3-phosphate | cytosol | 2.3.1.51 | NQ499_RS09965 [WP_006504899.1] | -
rxn05402_c0: 13-methyl-3-hydroxy-tetra-decanoyl-ACP hydro-lyase | 13-methyl-3-hydroxy-tetra-decanoyl-ACP ⇌ 13-methyl-trans-tetra-dec-2-enoyl-ACP + H2O | cytosol | 4.2.1.0 | fabZ [WP_022424954.1] | -
rxn09992_c0: 6-phospho-beta-glucosidase | H2O + Salicin-6P → D-glucose-6-phosphate + Saligenin | cytosol | - | NQ499_RS11445 [WP_006504558.1] or NQ499_RS03505 [WP_006505672.1] or NQ499_RS10870 [WP_006506069.1] or NQ499_RS08720 [WP_006504686.1] or NQ499_RS00845 [WP_006505604.1] or NQ499_RS05355 [WP_006504623.1] or NQ499_RS04420 [WP_006504751.1] or NQ499_RS00995 [WP_006505373.1] or NQ499_RS07935 [WP_259848472.1] or NQ499_RS12530 [WP_006505194.1] or NQ499_RS00780 [WP_006505617.1] or NQ499_RS01795 [WP_006505344.1] or NQ499_RS10315 [WP_006506717.1] or NQ499_RS00315 [WP_040389839.1] or NQ499_RS04430 [WP_006504753.1] or NQ499_RS11685 [WP_006506848.1] or NQ499_RS01745 [WP_006507071.1] | -
rxn10253_c0: isoheptadecanoyl-Diacylglycerol kinase | 1,2-Diisoheptadecanoyl-sn-glycerol + ATP ⇌ 1,2-diisoheptadecanoyl-sn-glycerol 3-phosphate + ADP | cytosol | 2.7.1.107 | NQ499_RS09340 [WP_006505461.1] | -
rxn10220_c0: isoheptadecanoyl-phosphatidate cytidylyltransferase | CTP + 1,2-diisoheptadecanoyl-sn-glycerol 3-phosphate → PPi + H+ + CDP-1,2-diisoheptadecanoylglycerol | cytosol | 2.7.7.41 | NQ499_RS07520 [WP_006504332.1] | -
rxn07979_c0: 3-hydroxyacyl-[acyl-carrier-protein] dehydratase (n-C18:0) | R-3-Hydroxyoctadecanoyl-acyl-carrierprotein- ⇌ trans-octadec-2-enoyl-[acyl-carrier protein] + H2O | cytosol | 4.2.1.61 | fabZ [WP_022424954.1] | -
rxn05460_c0: 3-Oxooctodecanoyl-ACP:malonyl-[acyl-carrier-protein] C-acyltransferase (decarboxylating) | hexadecanoyl-acp + Malonyl-acyl-carrierprotein- → CO2 + ACP + 3-Oxooctodecanoyl-ACP | cytosol | 2.3.1.0 | fabF [WP_040389517.1] | -
rxn05461_c0: 3-Hydroxyoctodecanoyl-ACP:NADP+ oxidoreductase | 3-Oxooctodecanoyl-ACP + NADPH + H+ ⇌ 3-Hydroxyoctodecanoyl-ACP + NADP | cytosol | 1.1.1.0 | fabG [WP_006504263.1] | -
rxn05462_c0: trans-Octodec-2-enoyl-ACP hydro-lyase | 3-Hydroxyoctodecanoyl-ACP ⇌ trans-Octodec-2-enoyl-ACP + H2O | cytosol | 4.2.1.0 | fabZ [WP_022424954.1] | -
rxn08793_c0: L-Lactate dehydrogenase (menaquinone) | Menaquinone 8 + L-Lactate → Menaquinol 8 + Pyruvate | cytosol | 1.1.2.3 | NQ499_RS09120 [WP_006505244.1] or NQ499_RS01935 [WP_006507221.1] | -
rxn10257_c0: anteisopentadecanoyl-Diacylglycerol kinase | 1,2-Dianteisopentadecanoyl-sn-glycerol + ATP ⇌ ADP + 1,2-dianteisopentadecanoyl-sn-glycerol 3-phosphate | cytosol | 2.7.1.107 | NQ499_RS09340 [WP_006505461.1] | -
rxn10224_c0: anteisopentadecanoyl-phosphatidate cytidylyltransferase | 1,2-dianteisopentadecanoyl-sn-glycerol 3-phosphate + CTP → PPi + H+ + CDP-1,2-dianteisopentadecanoylglycerol | cytosol | 2.7.7.41 | NQ499_RS07520 [WP_006504332.1] | -
rxn10296_c0: anteisopentadecanoyl-lipoteichoic acid synthesis (n=24), linked, unsubstituted | Diglucosyl-1,2 dianteisopentadecanoylglycerol + 24 CDPglycerol ⇌ 24 CMP + 24 H+ + Anteisopentadecanoyllipoteichoic acid (n=24), linked, unsubstituted | cytosol | 2.7.8.12 | NQ499_RS09030 [WP_006505262.1] or NQ499_RS09025 [WP_006505263.1] | -
rxn10314_c0: anteisopentadecanoyl-lipoteichoic acid synthesis (n=24), linked, N-acetylglucosamine substituted | Anteisopentadecanoyllipoteichoic acid (n=24), linked, unsubstituted + 24 UDP-N-acetylglucosamine ⇌ Anteisopentadecanoyllipoteichoic acid (n=24), linked, N-acetyl-D-glucosamine + 24 UDP | cytosol | 2.7.8.- | NQ499_RS00265 [WP_040389656.1] | -
rxn05394_c0: 9-methyl-3-hydroxy-decanoyl-ACP hydro-lyase | 9-methyl-3-hydroxy-decanoyl-ACP ⇌ 9-methyl-trans-dec-2-enoyl-ACP + H2O | cytosol | 4.2.1.0 | fabZ [WP_022424954.1] | -
rxn10293_c0: anteisoheptadecanoyl-lipoteichoic acid synthesis (n=24), linked, unsubstituted | Diglucosyl-1,2 dianteisoheptadecanoylglycerol + 24 CDPglycerol ⇌ Anteisoheptadecanoyllipoteichoic acid (n=24), linked, unsubstituted + 24 CMP + 24 H+ | cytosol | 2.7.8.12 | NQ499_RS09030 [WP_006505262.1] or NQ499_RS09025 [WP_006505263.1] | -
rxn08840_c0: Lysophospholipase L2 (2-acylglycerophosphoethanolamine, n-C14:1) | 2-Acyl-sn-glycero-3-phosphoethanolamine tetradec-7-enoyl + H2O → H+ + Glycerophosphoethanolamine + tetradecenoate | cytosol | 3.1.1.5 | NQ499_RS11260 [WP_006505513.1] or NQ499_RS06525 [WP_006506274.1] | -
rxn03892_c0: PPTT | Isopentenyldiphosphate + pendp → PPi + H+ + all-trans-Hexaprenyl diphosphate | cytosol | 2.5.1.-, 2.5.1.33 | NQ499_RS08675 [WP_238319809.1] | -
rxn03891_c0: trans-hexaprenyltranstransferase | Isopentenyldiphosphate + all-trans-Hexaprenyl diphosphate → all-trans-Heptaprenyl diphosphate + PPi + H+ | cytosol | 2.5.1.-, 2.5.1.30 | NQ499_RS08675 [WP_238319809.1] | -
rxn12008_c0: rxn12008 | Isopentenyldiphosphate + all-trans-Heptaprenyl diphosphate → Farnesylfarnesylgeraniol + PPi + H+ | cytosol | 2.5.1.- | - | -
rxn10295_c0: isopentadecanoyl-lipoteichoic acid synthesis (n=24), linked, unsubstituted | Diglucosyl-1,2 diisopentadecanoylglycerol + 24 CDPglycerol ⇌ 24 CMP + 24 H+ + Isopentadecanoyllipoteichoic acid (n=24), linked, unsubstituted | cytosol | 2.7.8.12 | NQ499_RS09030 [WP_006505262.1] or NQ499_RS09025 [WP_006505263.1] | -
rxn10313_c0: isopentadecanoyl-lipoteichoic acid synthesis (n=24), linked, N-acetylglucosamine substituted | Isopentadecanoyllipoteichoic acid (n=24), linked, unsubstituted + 24 UDP-N-acetylglucosamine ⇌ Isopentadecanoyllipoteichoic acid (n=24), linked, N-acetyl-D-glucosamine + 24 UDP | cytosol | 2.7.8.- | NQ499_RS00265 [WP_040389656.1] | -
rxn08808_c0: Lysophospholipase L1 (2-acylglycerophosphoethanolamine, n-C18:0) (periplasm) | H2O + H+ + L-2-Lysophosphatidylethanolamine → Glycerophosphoethanolamine + ocdca | cytosol | 3.1.1.5 | NQ499_RS11260 [WP_006505513.1] or NQ499_RS06525 [WP_006506274.1] | -
rxn01480_c0: 3-Hydroxy-2-methylpropanoate:NAD+ oxidoreductase | 3-Hydroxyisobutyrate + NAD ⇌ 3-Oxo-2-methylpropanoate + NADH + H+ | cytosol | 1.1.1.31 | NQ499_RS03800 [WP_040390073.1] | -
rxn08819_c0: Lysophospholipase L2 (2-acylglycerophosphotidate, n-C14:1) | 2-tetradec-7-enoyl-sn-glycerol 3-phosphate + H2O → 2 H+ + Glycerol-3-phosphate + tetradecenoate | cytosol | 3.1.1.5 | NQ499_RS11260 [WP_006505513.1] or NQ499_RS06525 [WP_006506274.1] | -
rxn08898_c0: murein D,D-endopeptidase (murein4px4px4p) (periplasm) | three disacharide linked murein units (tetrapeptide crosslinked tetrapeptide (A2pm->D-ala) & tetrapeptide corsslinked tetrapeptide (A2pm->D-ala)) (middle of chain) + H2O ⇌ three disacharide linked murein units (tetrapeptide crosslinked tetrapeptide (A2pm->D-ala), one uncrosslinked tetrapaptide) (middle of chain) | cytosol | - | NQ499_RS04410 [WP_006504749.1] or NQ499_RS09480 [WP_006505433.1] or NQ499_RS11330 [WP_006504536.1] or NQ499_RS07010 [WP_006504797.1] or NQ499_RS09130 [WP_006505242.1] | -
rxn08294_c0: diacylglycerol kinase (n-C12:0) | 1,2-Diacyl-sn-glycerol didodecanoyl + ATP → ADP + 1,2-didodecanoyl-sn-glycerol 3-phosphate | cytosol | 2.7.1.107 | NQ499_RS09340 [WP_006505461.1] | -
rxn08306_c0: CDP-diacylglycerol synthetase (n-C12:0) | 1,2-didodecanoyl-sn-glycerol 3-phosphate + CTP → CDP-1,2-didodecanoylglycerol + PPi + H+ | cytosol | 2.7.7.41 | NQ499_RS07520 [WP_006504332.1] | -
rxn00608_c0: 6-phospho-beta-D-glucosyl-(1->4)-D-glucose 6-phosphoglucohydrolase | cellobiose 6-phoshate + H2O → D-Glucose + D-glucose-6-phosphate | cytosol | 3.2.1.86 | NQ499_RS11445 [WP_006504558.1] or NQ499_RS03505 [WP_006505672.1] or NQ499_RS10870 [WP_006506069.1] or NQ499_RS08720 [WP_006504686.1] or NQ499_RS00845 [WP_006505604.1] or NQ499_RS05355 [WP_006504623.1] or NQ499_RS04420 [WP_006504751.1] or NQ499_RS00995 [WP_006505373.1] or NQ499_RS07935 [WP_259848472.1] or NQ499_RS12530 [WP_006505194.1] or NQ499_RS00780 [WP_006505617.1] or NQ499_RS01795 [WP_006505344.1] or NQ499_RS10315 [WP_006506717.1] or NQ499_RS00315 [WP_040389839.1] or NQ499_RS04430 [WP_006504753.1] or NQ499_RS11685 [WP_006506848.1] or NQ499_RS01745 [WP_006507071.1] | -
rxn10290_c0: myristoyl-lipoteichoic acid synthesis (n=24), linked, unsubstituted | Diglucosyl-1,2 dimyristoylglycerol + 24 CDPglycerol ⇌ Myristoyllipoteichoic acid (n=24), linked, unsubstituted + 24 CMP + 24 H+ | cytosol | 2.7.8.12 | NQ499_RS09030 [WP_006505262.1] or NQ499_RS09025 [WP_006505263.1] | -
rxn10308_c0: myristoyl-lipoteichoic acid synthesis (n=24), linked, N-acetylglucosamine substituted | 24 UDP-N-acetylglucosamine + Myristoyllipoteichoic acid (n=24), linked, unsubstituted ⇌ Myristoyllipoteichoic acid (n=24), linked, N-acetyl-D-glucosamine + 24 UDP | cytosol | 2.7.8.- | NQ499_RS00265 [WP_040389656.1] | -
rxn10192_c0: CDP-glycerol:poly(glycerophosphate) glycerophosphotransferase | N-Acetyl-beta-D-mannosaminyl-1,4-N-acetyl-D- glucosaminyldiphosphoundecaprenol + 45 CDPglycerol ⇌ 45 CMP + 45 H+ + Prenol-45n teichoic acid | cytosol | 2.7.8.12 | (NQ499_RS09030 [WP_006505262.1] or NQ499_RS09025 [WP_006505263.1]) and NQ499_RS09020 [WP_006505264.1] | -
rxn10193_c0: Poly(glycerol-phosphate) alpha-glucosyltransferase | 45 UDP-glucose + Prenol-45n teichoic acid → 45 UDP + Prenol-45n teichoic acid-glucose substituted | cytosol | 2.4.1.52 | - | -
rxn07977_c0: 3-hydroxyacyl-[acyl-carrier-protein] dehydratase (n-C14:1) | (R)-3-hydroxy-cis-myristol-7-eoyl-[acyl-carrier protein] ⇌ trans-3-cis-7-myristoleoyl-[acyl-carrier protein] + H2O | cytosol | 4.2.1.61 | fabZ [WP_022424954.1] | -
rxn10289_c0: palmitoyl-lipoteichoic acid synthesis (n=24), linked, unsubstituted | Diglucosyl-1,2 dipalmitoylglycerol + 24 CDPglycerol ⇌ 24 CMP + 24 H+ + Palmitoyllipoteichoic acid (n=24), linked, unsubstituted | cytosol | 2.7.8.12 | NQ499_RS09030 [WP_006505262.1] or NQ499_RS09025 [WP_006505263.1] | -
rxn10307_c0: palmitoyl-lipoteichoic acid synthesis (n=24), linked, N-acetylglucosamine substituted | Palmitoyllipoteichoic acid (n=24), linked, unsubstituted + 24 UDP-N-acetylglucosamine ⇌ Palmitoyllipoteichoic acid (n=24), linked, N-acetyl-D-glucosamine + 24 UDP | cytosol | 2.7.8.- | NQ499_RS00265 [WP_040389656.1] | -
rxn00950_c0: Cystathionine L-homocysteine-lyase (deaminating) | Cystathionine + H2O → NH3 + Pyruvate + Homocysteine | cytosol | 4.4.1.8 | NQ499_RS01580 [WP_006507101.1] | -
rxn08131_c0: 4-amino-2-methyl-5-phosphomethylpyrimidine synthetase | H2O + NAD + AIR ⇌ NADH + 2 Formate + 4 H+ + 4-Amino-5-phosphomethyl-2-methylpyrimidine | cytosol | - | thiC [WP_006504752.1] | -
rxn10255_c0: isotetradecanoyl-Diacylglycerol kinase | 1,2-Diisotetradecanoyl-sn-glycerol + ATP ⇌ ADP + 1,2-diisotetradecanoyl-sn-glycerol 3-phosphate | cytosol | 2.7.1.107 | NQ499_RS09340 [WP_006505461.1] | -
rxn10222_c0: isotetradecanoyl-phosphatidate cytidylyltransferase | 1,2-diisotetradecanoyl-sn-glycerol 3-phosphate + CTP → PPi + H+ + CDP-1,2-diisotetradecanoylglycerol | cytosol | 2.7.7.41 | NQ499_RS07520 [WP_006504332.1] | -
rxn00104_c0: polyphosphate kinase | ATP + PPi + H+ ⇌ ADP + Triphosphate | cytosol | 2.7.4.1 | ppk1 [WP_006505578.1] | -
rxn10052_c0: adenylate kinase (Inorganic triphosphate) | AMP + Triphosphate ⇌ ADP + PPi | cytosol | - | NQ499_RS03365 [WP_040389861.1] | -
rxn08295_c0: diacylglycerol kinase (n-C14:0) | 1,2-Diacyl-sn-glycerol ditetradecanoyl + ATP → ADP + 1,2-ditetradecanoyl-sn-glycerol 3-phosphate | cytosol | 2.7.1.107 | NQ499_RS09340 [WP_006505461.1] | -
rxn03194_c0: (S)-2-Aceto-2-hydroxybutanoate pyruvate-lyase (carboxylating) | 2-Oxobutyrate + 2-Hydroxyethyl-ThPP ⇌ TPP + 2-Aceto-2-hydroxybutanoate | cytosol | 2.2.1.6 | ilvN [WP_006505164.1] and ilvB [WP_006505170.1] | -
rxn08298_c0: diacylglycerol kinase (n-C16:1) | 1,2-Diacyl-sn-glycerol dihexadec-9-enoyl + ATP → ADP + 1,2-dihexadec-9-enoyl-sn-glycerol 3-phosphate | cytosol | 2.7.1.107 | NQ499_RS09340 [WP_006505461.1] | -
rxn08310_c0: CDP-diacylglycerol synthetase (n-C16:1) | 1,2-dihexadec-9-enoyl-sn-glycerol 3-phosphate + CTP → PPi + H+ + CDP-1,2-dihexadec-9-enoylglycerol | cytosol | 2.7.7.41 | NQ499_RS07520 [WP_006504332.1] | -
rxn04132_c0: rxn04132 | 5-Hydroxyisourate + H2O → CO2 + H+ + (R)-Allantoin | cytosol | - | - | -
rxn04133_c0: rxn04133 | H2O + 5-Hydroxyisourate → Allantoin + CO2 + H+ | cytosol | - | - | -
rxn23589_c0: RXN-13329 | NH3 + Glyoxalate → Iminoglycine + H2O | cytosol | - | - | -
rxn02898_c0: O-Succinylbenzoyl-CoA 1,4-dihydroxy-2-naphthoate-lyase | Succinylbenzoyl-CoA → CoA + 1-4-Dihydroxy-2-naphthoate | cytosol | 4.1.3.36 | - | -
rxn10197_c0: TECA4S | 30 UDP-N-acetyl-D-galactosamine + H2O + 30 UDP-glucose → 30 UDP + 30 H+ + 30 UMP + tcam | cytosol | - | - | -
rxn12868_c0: Biotin synthase | Dethiobiotin + H2O + ATP + 2 NAD + H2S → 2 NADH + PPi + AMP + 3 H+ + BIOT | cytosol | - | - | -
rxn10282_c0: stearoyl-UDP-glucosyltransferase (monoglucosyl) | UDP-glucose + 1,2-Diacyl-sn-glycerol dioctadecanoyl → Monoglucosyl-1,2 distearoylglycerol + UDP | cytosol | - | - | -
rxn10273_c0: stearoyl-UDP-glucosyltransferase (diglucosyl) | UDP-glucose + Monoglucosyl-1,2 distearoylglycerol → UDP + Diglucosyl-1,2 distearoylglycerol | cytosol | - | - | -
rxn10291_c0: stearoyl-lipoteichoic acid synthesis (n=24), linked, unsubstituted | Diglucosyl-1,2 distearoylglycerol + 24 CDPglycerol ⇌ Stearoyllipoteichoic acid (n=24), linked, unsubstituted + 24 CMP + 24 H+ | cytosol | 2.7.8.12 | NQ499_RS09030 [WP_006505262.1] or NQ499_RS09025 [WP_006505263.1] | -
rxn10309_c0: stearoyl-lipoteichoic acid synthesis (n=24), linked, N-acetylglucosamine substituted | 24 UDP-N-acetylglucosamine + Stearoyllipoteichoic acid (n=24), linked, unsubstituted ⇌ Stearoyllipoteichoic acid (n=24), linked, N-acetyl-D-glucosamine + 24 UDP | cytosol | 2.7.8.- | NQ499_RS00265 [WP_040389656.1] | -
rxn10300_c0: stearoyl-lipoteichoic acid synthesis (n=24), linked, glucose substituted | 24 UDP-glucose + Stearoyllipoteichoic acid (n=24), linked, unsubstituted → 24 UDP + Stearoyllipoteichoic acid (n=24), linked, glucose substituted | cytosol | 2.4.1.52 | - | -
rxn08528_c0: fumarate reductase | Fumarate + 2-Demethylmenaquinol 8 → Succinate + 2-Demethylmenaquinone 8 | cytosol | 1.3.99.1 | - | -
rxn00137_c0: Adenosine 3',5'-bisphosphate 3'-phosphohydrolase | H2O + Adenosine 3-5-bisphosphate → Phosphate + AMP | cytosol | 3.1.3.7 | - | -
rxn19346_c0: CYSTATHIONASE-RXN | H2O + (2R)-2-azaniumyl-4-{[(2R)-2-azaniumyl-2-carboxylatoethyl]sulfanyl}butanoate → L-Cysteine + L-Homoserine | cytosol | - | - | -
rxn30623_c0: BETAGALACTOSID-RXN | H2O + LACT → beta-D-Glucose + Galactose | cytosol | - | - | -
rxn30604_c0: ALDOSE1EPIM-RXN | Galactose → alpha-D-Galactose | cytosol | - | - | -
rxn10095_c0: 4-amino-2-methyl-5-phosphomethylpyrimidine synthetase | H2O + AIR → 2 Formate + 4 H+ + 4-Amino-5-phosphomethyl-2-methylpyrimidine | cytosol | - | - | -
rxn30917_c0: RXN-7678 | Chlorophyll b + NADP → 7(1)-Hydroxychlorophyll a + NADPH + O2 | cytosol | - | - | -
rxn14428_c0: Nitrite reductase cytochrome-c type | H2O + NO + Cytochrome-C-red → H+ + Nitrite + Cytochrome-C-ox | cytosol | - | - | -
rxn06672_c0: biotin-carboxyl-carrier-protein:carbon-dioxide ligase (ADP-forming) | H2CO3 + Holo-[carboxylase] + ATP → Carboxybiotin-carboxyl-carrier protein + ADP + Phosphate + H+ | cytosol | 6.3.4.14 | accB [WP_006504255.1] and NQ499_RS02080 [WP_006504256.1] | -
rxn06673_c0: Acetyl-CoA:carbon-dioxide ligase (ADP-forming) | Acetyl-CoA + Carboxybiotin-carboxyl-carrier protein → Malonyl-CoA + Holo-[carboxylase] | cytosol | 6.4.1.2 | NQ499_RS02070 [WP_006504258.1] and accD [WP_006504257.1] | -